One subsystem of Path2Models BMID000000142373, a genome-scale metabolic model of Zymomonas mobilis subsp. mobilis ATCC 29191: 5 reactions and 3 genes.
The model assigns no subsystems; reactions are grouped by the KEGG pathway of their KEGG reaction, so a group may be only a fragment of its pathway. Arrows are two-way because the pipeline did not curate directions.

1. D-glyceraldehyde-3-phosphate aldose-ketose-isomerase, EC 5.3.1.1
   glycerone phosphate <-> D-glyceraldehyde 3-phosphate  (intracellular)
   Genes: ZZ6_0798

2. 1D-myo-Inositol 3-phosphate phosphohydrolase, EC 3.1.3.25
   H2O + 1D-myo-inositol 3-phosphate(2-) <-> myo-inositol + phosphate  (intracellular)
   Genes: ZZ6_0911

3. 1D-myo-Inositol 4-phosphate phosphohydrolase, EC 3.1.3.25
   H2O + 1D-myo-inositol 4-phosphate(2-) <-> myo-inositol + phosphate  (intracellular)
   Genes: ZZ6_0911

4. 1D-myo-Inositol 1-phosphate phosphohydrolase, EC 3.1.3.25
   H2O + 1D-myo-inositol 1-phosphate(2-) <-> myo-inositol + phosphate  (intracellular)
   Genes: ZZ6_0911

5. myo-inositol-hexakisphosphate 4-phosphohydrolase, EC 3.1.3.26, 3.1.3.62
   H2O + 1D-myo-inositol hexakisphosphate <-> 1D-myo-inositol 1,2,3,5,6-pentakisphosphate(10-) + phosphate  (intracellular)
   Genes: ZZ6_1138

Subsystem: Inositol phosphate metabolism